A KEGG organism pathway
Organism: Treponema pallidum subsp. pertenue CDC2 (Prokaryotes > Bacteria > Spirochaetota > Treponema)
Derived from the reference map by orthology, which does not show that the pathway is active here.

[Reactions]
  L-Selenocysteine => L-Alanine + Hydrogen selenide. L-Selenocysteine + Reduced acceptor <=> Hydrogen selenide + L-Alanine + Acceptor (R03599, EC 4.4.1.16). Catalysed by cysteine desulfurase / selenocysteine lyase: sufS (TPECDC2_0614).
  L-Selenomethionine => Selenomethionyl-tRNA(Met). ATP + L-Selenomethionine + tRNA(Met) <=> AMP + Diphosphate + Selenomethionyl-tRNA(Met) (R04773, EC 6.1.1.10). Catalysed by methionyl-tRNA synthetase: metG (TPECDC2_0798).
  Selenite => Hydrogen selenide. Hydrogen selenide + 3 NADP+ + 3 H2O <=> Selenite + 3 NADPH + 5 H+ (R03596, EC 1.8.1.9). Catalysed by thioredoxin reductase (NADPH): trxB (TPECDC2_0814).
  Methylselenic acid => Methaneselenol. 2 NADPH + 2 H+ + Methylselenic acid <=> 2 NADP+ + 2 H2O + Methaneselenol (R09372, EC 1.8.1.9). Catalysed by thioredoxin reductase (NADPH): trxB.

The pathway described above: Selenocompound metabolism - Treponema pallidum subsp. pertenue CDC2
KEGG pathway tpc00450
Class: Metabolism > Metabolism of other amino acids
